One subsystem of 437897.506 (emmamglass/ProbioticsAndWomensHealth), a genome-scale metabolic model of Megamonas funiformis: 6 reactions and 7 genes.
The model file names no subsystems; reactions are grouped by the subsystem or pathway that their identifiers have in BiGG, VMH, KEGG or MetaCyc, so a group may be only a fragment of its pathway.
Identifiers like mfun:GXM21_08525 are KEGG genes, often of other species, which seem to stand in for this genome's matching genes.

reaction | equation | compartment | EC | gene rule | PMID
Biotin:CoA ligase (AMP-forming) | BIOT + ATP → Biotinyl-5-AMP + PPi | cytosol | 6.2.1.11, 6.3.4.10, 6.3.4.11 | mfun:GXM21_08525 or wci:WS105_0555 | -
Biotinyl-5'-AMP:apo-[carboxylase] ligase (AMP-forming) | Apo-[carboxylase] + Biotinyl-5-AMP ⇌ Holo-[carboxylase] + AMP + 2 H+ | cytosol | 6.3.4.10, 6.3.4.11, 6.3.4.15 | mfun:GXM21_08525 or wci:WS105_0555 | -
6-Carboxyhyxanoate:CoA ligase (AMP-forming) | Pimelate + ATP + CoA → Pimeloyl-CoA + PPi + AMP + H+ | cytosol | 6.2.1.14 | mfun:GXM21_08830 | -
6-Carboxyhexanoyl-Coa:L-Alanine C-Carboxyhexanoyltransferase (Decarboxylating) | L-Alanine + H+ + Pimeloyl-CoA ⇌ 8-Amino-7-oxononanoate + CoA + CO2 | cytosol | 2.3.1.47 | mfun:GXM21_08835 | -
7,8-diaminonanoate transaminase | 8-Amino-7-oxononanoate + S-Adenosyl-L-methionine ⇌ 7-8-Diaminononanoate + S-Adenosyl-4-methylthio-2-oxobutanoate | cytosol | 2.6.1.62 | mfun:GXM21_03860 | -
7,8-Diaminononanoate:carbon-dioxide cyclo-ligase | ATP + CO2 + 7-8-Diaminononanoate → Dethiobiotin + ADP + Phosphate + 3 H+ | cytosol | 6.3.3.3 | mhg:MHY_15670 or sgl:SG1466 | -

Subsystem: Biotin metabolism